Polyketide sugar unit biosynthesis - Cronobacter sakazakii Sp291
KEGG pathway csz00523
Organism: Cronobacter sakazakii Sp291 (Prokaryotes > Bacteria > Enterobacteria > Cronobacter)
Projected from a reference pathway through KEGG orthologs, so not all of it need apply to this organism.
Class: Metabolism > Metabolism of terpenoids and polyketides

dTDP-L-Rha biosynthesis, Glc-1P => dTDP-L-Rha (module M00793, complete in this genome)
Step 1: D-Glucose 1-phosphate => dTDP-glucose. dTTP + D-Glucose 1-phosphate <=> Diphosphate + dTDP-glucose (R02328, EC 2.7.7.24). Catalysed by glucose-1-phosphate thymidylyltransferase: CSSP291_05615.
Step 2: dTDP-glucose => dTDP-4-oxo-6-deoxy-D-glucose. dTDP-glucose <=> dTDP-4-oxo-6-deoxy-D-glucose + H2O (R06513, EC 4.2.1.46). Catalysed by dTDP-glucose 4,6-dehydratase: CSSP291_05605.
Step 3: dTDP-4-oxo-6-deoxy-D-glucose <=> dTDP-4-dehydro-beta-L-rhamnose (R06514, EC 5.1.3.13). Catalysed by dTDP-4-dehydrorhamnose 3,5-epimerase: CSSP291_05620.
Step 4: dTDP-4-dehydro-beta-L-rhamnose => dTDP-L-rhamnose. dTDP-L-rhamnose + NADP+ <=> dTDP-4-dehydro-beta-L-rhamnose + NADPH + H+ (R02777, EC 1.1.1.133). Catalysed by dTDP-4-dehydrorhamnose reductase: CSSP291_05610.

Compounds on the reference map, across all species
D-Glucose 1-phosphate; dTDP-4-dehydro-beta-L-rhamnose; dTDP-glucose; dTDP-6-deoxy-beta-L-talose; dTDP-L-rhamnose; dTDP-4-amino-4,6-dideoxy-D-glucose; dTDP-D-glucuronate; dTDP-3,4-dioxo-2,6-dideoxy-D-glucose; dTDP-D-fucose; dTDP-4-dimethylamino-4,6-dideoxy-5-C-methyl-D-allose; dTDP-4-oxo-5-C-methyl-L-rhamnose; dTDP-4-amino-4,6-dideoxy-5-C-methyl-D-allose; dTDP-4-oxo-6-deoxy-D-glucose; dTDP-3-oxo-6-deoxy-D-glucose; dTDP-3-oxo-4,6-dideoxy-D-glucose; dTDP-3-amino-3,4,6-trideoxy-D-glucose; dTDP-D-desosamine; dTDP-6-deoxy-D-allose; dTDP-3-methyl-4-oxo-2,6-dideoxy-L-allose; dTDP-L-mycarose; Maltol; dTDP-L-megosamine; dTDP-L-olivose; dTDP-L-oleandrose; dTDP-4-oxo-2,6-dideoxy-D-glucose; dTDP-3-amino-3,6-dideoxy-D-glucose; dTDP-4-oxo-6-deoxy-D-allose; dTDP-4-oxo-2,6-dideoxy-L-mannose; dTDP-4-oxo-2,6-dideoxy-D-allose; dTDP-D-mycaminose; dTDP-3-amino-2,3,6-trideoxy-4-keto-D-glucose; dTDP-5-dimethyl-L-lyxose; dTDP-3-oxo-2,6-dideoxy-D-glucose; dTDP-2,6-dideoxy-D-kanosamine; dTDP-D-angolosamine; dTDP-4-oxo-2,3,6-trideoxy-D-glucose; dTDP-4-amino-2,3,4,6-tetradeoxy-D-glucose; dTDP-D-forosamine; dTDP-3-methyl-4-oxo-2,6-dideoxy-D-glucose; dTDP-3-amino-3,6-dideoxy-alpha-D-galactopyranose; dTDP-3-dimethylamino-3,6-dideoxy-alpha-D-galactopyranose; dTDP-3-dehydro-6-deoxy-alpha-D-galactopyranose; dTDP-3-acetamido-3,6-dideoxy-alpha-D-galactopyranose; dTDP-alpha-D-fucofuranose; dTDP-3-O-methyl-4-oxo-2,6-dideoxy-L-mannose; dTDP-3-N,N-dimethylamino-2,3,6-trideoxy-4-keto-D-glucose; dTDP-3-N,N-dimethylamino-4-oxo-2,3,6-trideoxy-L-allose; dTDP-4-hydroxyamino-4,6-dideoxy-alpha-D-glucose; dTDP-4-deoxy-4-thio-alpha-D-digitoxose; dTDP-3-O-methyl-beta-L-rhamnose; dTDP-4-oxo-alpha-D-xylose; dTDP-4-oxo-2-deoxy-alpha-D-pentos-2-ene; dTDP-4-oxo-2-deoxy-beta-L-xylose; dTDP-4-amino-2,4-dideoxy-beta-L-xylose; dTDP-4-methylamino-2,4-dideoxy-beta-L-xylose; dTDP-4-ethylamino-3-O-methyl-2,4-dideoxy-L-threo-pentopyranose; dTDP-3-methyl-4-oxo-alpha-D-ribopyranose; dTDP-madurosamine

Modules complete in this genome
dTDP-L-Rha biosynthesis, Glc-1P => dTDP-L-Rha (M00793)

Related pathways
Novobiocin biosynthesis; Amino sugar and nucleotide sugar metabolism; Streptomycin biosynthesis
